Lactobacillus paracasei strain DPC4536 (Tjmoutinho/Lactobacillus): Reactions with no subsystem (part 2 of 2)
Organism: Lacticaseibacillus paracasei
296 reactions and 223 genes.

154. diacylglycerol kinase (n-C14:1), EC 2.7.1.107
   ATP + 1,2-Diacyl-sn-glycerol ditetradec-7-enoyl ⇌ ADP + 1,2-ditetradec-7-enoyl-sn-glycerol 3-phosphate  (cytosol)
   Genes: 1597__SBML_DOTsSBML_DOT__peg_._1688

155. CDP-diacylglycerol synthetase (n-C14:1), EC 2.7.7.41
   CTP + 1,2-ditetradec-7-enoyl-sn-glycerol 3-phosphate ⇌ PPi + H+ + CDP-1,2-ditetradec-7-enoylglycerol  (cytosol)
   Genes: 1597__SBML_DOTsSBML_DOT__peg_._1758

156. O3-acetyl-L-serine:thiosulfate 2-amino-2-carboxyethyltransferase (reducing, L-cysteine-forming), EC 2.5.1.47, 2.5.1.49
   H2S2O3 + O-Acetyl-L-serine + trdrd → Acetate + H+ + Sulfite + L-Cysteine + trdox  (cytosol)
   Genes: 1597__SBML_DOTsSBML_DOT__peg_._294

157. citrate oxaloacetate-lyase (forming acetate from the pro-S carboxymethyl group of citrate), EC 4.1.3.6
   Citrate ⇌ Acetate + Oxaloacetate  (cytosol)
   Genes: 1597__SBML_DOTsSBML_DOT__peg_._3024 or 1597__SBML_DOTsSBML_DOT__peg_._3023 or 1597__SBML_DOTsSBML_DOT__peg_._3025

158. rxn02687, EC 1.1.1.379, 1.2.1.-
   NAD + (R)-Mandelate ⇌ NADH + H+ + Benzoylformate  (cytosol)
   Genes: 1597__SBML_DOTsSBML_DOT__peg_._3120

159. 4-methyl-pentanoyl-ACP:malonyl-[acyl-carrier-protein] C-acyltransferase (decarboxylating), EC 2.3.1.0
   Malonyl-acyl-carrierprotein- + 4-methyl-pentanoyl-ACP → CO2 + ACP + 6-methyl-3-oxo-heptanoyl-ACP  (cytosol)
   Genes: 1597__SBML_DOTsSBML_DOT__peg_._357 and 1597__SBML_DOTsSBML_DOT__peg_._362

160. ATP:sedoheptulose 1-phosphotransferase, EC 2.7.1.3
   ATP + Volemulose ⇌ ADP + Sedoheptulose 1-phosphate  (cytosol)
   Genes: 1597__SBML_DOTsSBML_DOT__peg_._1366

161. reduced-riboflavin:NAD+ oxidoreductase, EC 1.5.1.30, 1.5.1.41
   NADH + 2 H+ + Riboflavin ⇌ NAD + Reduced riboflavin  (cytosol)
   Genes: 1597__SBML_DOTsSBML_DOT__peg_._1827

162. 2-Acetolactate carboxy-lyase, EC 4.1.1.5
   H+ + ALCTT → CO2 + ACTN  (cytosol)
   Genes: 1597__SBML_DOTsSBML_DOT__peg_._2323

163. NAD kinase (dTTP), EC 2.7.1.23
   NAD + TTP ⇌ NADP + H+ + dTDP  (cytosol)
   Genes: 1597__SBML_DOTsSBML_DOT__peg_._811

164. methionyl aminopeptidase
   H2O + gly-pro-L → Glycine + L-Proline  (cytosol)
   Genes: 1597__SBML_DOTsSBML_DOT__peg_._1026 or (1597__SBML_DOTsSBML_DOT__peg_._1832 or 1597__SBML_DOTsSBML_DOT__peg_._425)

165. FACOAL150(anteiso), EC 6.2.1.3
   ATP + CoA + fa4 → PPi + AMP + fa4coa  (cytosol)
   Genes: 1597__SBML_DOTsSBML_DOT__peg_._2441

166. lactate oxidation, EC 1.1.2.3
   L-Lactate + Ubiquinone-8 → Pyruvate + Ubiquinol-8  (cytosol)
   Genes: 1597__SBML_DOTsSBML_DOT__peg_._1453 or 1597__SBML_DOTsSBML_DOT__peg_._2532 or 1597__SBML_DOTsSBML_DOT__peg_._2593 or 1597__SBML_DOTsSBML_DOT__peg_._507

167. 2-Acetolactate pyruvate-lyase (carboxylating), EC 2.2.1.6
   TPP + ALCTT ⇌ Pyruvate + 2-Hydroxyethyl-ThPP  (cytosol)
   Genes: 1597__SBML_DOTsSBML_DOT__peg_._2324

168. 6-methyl-heptanoyl-ACP:malonyl-[acyl-carrier-protein] C-acyltransferase (decarboxylating), EC 2.3.1.0
   Malonyl-acyl-carrierprotein- + 6-methyl-heptanoyl-ACP → CO2 + ACP + 8-methyl-3-oxo-nonanoyl-ACP  (cytosol)
   Genes: 1597__SBML_DOTsSBML_DOT__peg_._357 and 1597__SBML_DOTsSBML_DOT__peg_._362

169. isopentadecanoyl-Diacylglycerol kinase, EC 2.7.1.107
   ATP + 1,2-Diisopentadecanoyl-sn-glycerol ⇌ ADP + 1,2-diisopentadecanoyl-sn-glycerol 3-phosphate  (cytosol)
   Genes: 1597__SBML_DOTsSBML_DOT__peg_._1688

170. isopentadecanoyl-phosphatidate cytidylyltransferase, EC 2.7.7.41
   CTP + 1,2-diisopentadecanoyl-sn-glycerol 3-phosphate ⇌ PPi + H+ + CDP-1,2-diisopentadecanoylglycerol  (cytosol)
   Genes: 1597__SBML_DOTsSBML_DOT__peg_._1758

171. Biuret amidohydrolase, EC 3.5.1.84
   H2O + H+ + Biuret ⇌ CO2 + NH3 + Urea  (cytosol)
   Genes: 1597__SBML_DOTsSBML_DOT__peg_._1447

172. D-ribose aldose-ketose-isomerase, EC 5.3.1.20
   D-Ribose ⇌ D-Ribulose  (cytosol)
   Genes: 1597__SBML_DOTsSBML_DOT__peg_._3102

173. diacylglycerol kinase (n-C18:1), EC 2.7.1.107
   ATP + 1,2-Diacyl-sn-glycerol dioctadec-11-enoyl ⇌ ADP + 1,2-dioctadec-11-enoyl-sn-glycerol 3-phosphate  (cytosol)
   Genes: 1597__SBML_DOTsSBML_DOT__peg_._1688

174. CDP-diacylglycerol synthetase (n-C18:1), EC 2.7.7.41
   CTP + 1,2-dioctadec-11-enoyl-sn-glycerol 3-phosphate ⇌ PPi + H+ + CDP-1,2-dioctadec-11-enoylglycerol  (cytosol)
   Genes: 1597__SBML_DOTsSBML_DOT__peg_._1758

175. diacylglycerol kinase (n-C16:0), EC 2.7.1.107
   ATP + 1,2-Diacyl-sn-glycerol dihexadecanoyl ⇌ ADP + 1,2-dihexadecanoyl-sn-glycerol 3-phosphate  (cytosol)
   Genes: 1597__SBML_DOTsSBML_DOT__peg_._1688

176. CDP-diacylglycerol synthetase (n-C16:0), EC 2.7.7.41
   CTP + 1,2-dihexadecanoyl-sn-glycerol 3-phosphate ⇌ PPi + H+ + CDP-1,2-dihexadecanoylglycerol  (cytosol)
   Genes: 1597__SBML_DOTsSBML_DOT__peg_._1758

177. isopentadecanoyl-lipoteichoic acid synthesis (n=24), unlinked, D-alanine substituted
   24 ATP + 24 D-Alanine + Isopentadecanoyllipoteichoic acid (n=24), linked, unsubstituted → 24 PPi + 24 AMP + 48 H+ + Isopentadecanoyllipoteichoic acid (n=24), linked, D-alanine substituted  (cytosol)
   Genes: 1597__SBML_DOTsSBML_DOT__peg_._738

178. Undecaprenyl-diphospho-N-acetylmuramoyl-(N-acetylglucosamine)-, EC 6.3.1.2
   ATP + NH3 + Undecaprenyl-diphospho-N-acetylmuramoyl-(N-acetylglucosamine)-L-alanyl-D-glutamyl-L-lysyl-D-alanyl-D-alanine → ADP + Phosphate + H+ + Undecaprenyl-diphospho-N-acetylmuramoyl-(N-acetylglucosamine)-L-alanyl-D-glutaminyl-L-lysyl-D-alanyl-D-alanine  (cytosol)
   Genes: 1597__SBML_DOTsSBML_DOT__peg_._1841

179. guanylate kinase (GMP:dATP)
   H+ + dATP + GMP ⇌ GDP + dADP  (cytosol)
   Genes: 1597__SBML_DOTsSBML_DOT__peg_._1817

180. rxn03282, EC 1.1.1.1
   NAD + 5beta-Cholestane-3alpha,7alpha,26-triol ⇌ NADH + H+ + 3alpha,7alpha-Dihydroxy-5beta-cholestan-26-al  (cytosol)
   Genes: 1597__SBML_DOTsSBML_DOT__peg_._2195 or 1597__SBML_DOTsSBML_DOT__peg_._713

181. Isomaltose 6-alpha-D-glucanohydrolase, EC 3.2.1.10
   H2O + Brachiose → 2 D-Glucose  (cytosol)
   Genes: 1597__SBML_DOTsSBML_DOT__peg_._2669 or 1597__SBML_DOTsSBML_DOT__peg_._890 or 1597__SBML_DOTsSBML_DOT__peg_._891

182. RNA transcription
   → RNA transcription  (cytosol)
   Genes: 1597__SBML_DOTsSBML_DOT__peg_._1679 and 1597__SBML_DOTsSBML_DOT__peg_._1753 and 1597__SBML_DOTsSBML_DOT__peg_._1785 and 1597__SBML_DOTsSBML_DOT__peg_._2469 and 1597__SBML_DOTsSBML_DOT__peg_._2507 and 1597__SBML_DOTsSBML_DOT__peg_._2508 and 1597__SBML_DOTsSBML_DOT__peg_._2835 and 1597__SBML_DOTsSBML_DOT__peg_._2836 and 1597__SBML_DOTsSBML_DOT__peg_._2932

183. N-Methylhexanamide amidohydrolase, EC 3.5.1.39
   H2O + N-Methylhexanamide ⇌ Methanamine + Hexanoate  (cytosol)
   Genes: 1597__SBML_DOTsSBML_DOT__peg_._831

184. ATP:[protein]-L-tyrosine O-phosphotransferase (receptor-type), EC 2.7.10.1, 2.7.10.2, 2.7.12.1
   ATP + Protein tyrosine ⇌ ADP + Protein tyrosine phosphate  (cytosol)
   Genes: 1597__SBML_DOTsSBML_DOT__peg_._1569

185. alpha-D-Hexose 1-phosphate 1,6-phosphomutase, EC 5.4.2.2
   alpha-D-Hexose 1-phosphate ⇌ alpha-D-Hexose 6-phosphate  (cytosol)
   Genes: 1597__SBML_DOTsSBML_DOT__peg_._894

186. Acetyl-CoA:maltose O-acetyltransferase, EC 2.3.1.79
   Acetyl-CoA + Maltose → CoA + Acetyl-maltose  (cytosol)
   Genes: 1597__SBML_DOTsSBML_DOT__peg_._2384

187. isotetradecanoyl-lipoteichoic acid synthesis (n=24), unlinked, D-alanine substituted
   24 ATP + 24 D-Alanine + Isotetradecanoyllipoteichoic acid (n=24), linked, unsubstituted → 24 PPi + 24 AMP + 48 H+ + Isotetradecanoyllipoteichoic acid (n=24), linked, D-alanine substituted  (cytosol)
   Genes: 1597__SBML_DOTsSBML_DOT__peg_._738

188. aminopeptidase, EC 3.4.13.18
   H2O + Ala-Leu → L-Alanine + L-Leucine  (cytosol)
   Genes: 1597__SBML_DOTsSBML_DOT__peg_._1026 or (1597__SBML_DOTsSBML_DOT__peg_._1832 or 1597__SBML_DOTsSBML_DOT__peg_._425)

189. Secondary_alcohol:NAD+ oxidoreductase, EC 1.1.1.1
   NAD + Secondary alcohol ⇌ NADH + H+ + Ketone  (cytosol)
   Genes: 1597__SBML_DOTsSBML_DOT__peg_._2195 or 1597__SBML_DOTsSBML_DOT__peg_._713

190. myristoyl-lipoteichoic acid synthesis (n=24), linked, glucose substituted, EC 2.4.1.52
   24 UDP-glucose + Myristoyllipoteichoic acid (n=24), linked, unsubstituted ⇌ 24 UDP + Myristoyllipoteichoic acid (n=24), linked, glucose substituted  (cytosol)
   Genes: 1597__SBML_DOTsSBML_DOT__peg_._1719 or 1597__SBML_DOTsSBML_DOT__peg_._1720 or 1597__SBML_DOTsSBML_DOT__peg_._799 or 1597__SBML_DOTsSBML_DOT__peg_._800

191. FACOAL170(anteiso), EC 6.2.1.3
   ATP + CoA + fa12 → PPi + AMP + fa12coa  (cytosol)
   Genes: 1597__SBML_DOTsSBML_DOT__peg_._2441

192. Protein biosynthesis
   → Protein biosynthesis  (cytosol)
   Genes: (1597__SBML_DOTsSBML_DOT__peg_._2406 or 1597__SBML_DOTsSBML_DOT__peg_._818) and 1597__SBML_DOTsSBML_DOT__peg_._10 and 1597__SBML_DOTsSBML_DOT__peg_._1315 and 1597__SBML_DOTsSBML_DOT__peg_._1385 and 1597__SBML_DOTsSBML_DOT__peg_._1393 and 1597__SBML_DOTsSBML_DOT__peg_._1424 and 1597__SBML_DOTsSBML_DOT__peg_._1468 and 1597__SBML_DOTsSBML_DOT__peg_._1470 and 1597__SBML_DOTsSBML_DOT__peg_._1500 and 1597__SBML_DOTsSBML_DOT__peg_._1660 and 1597__SBML_DOTsSBML_DOT__peg_._1681 and 1597__SBML_DOTsSBML_DOT__peg_._1682 and 1597__SBML_DOTsSBML_DOT__peg_._1692 and 1597__SBML_DOTsSBML_DOT__peg_._1697 and 1597__SBML_DOTsSBML_DOT__peg_._1698 and 1597__SBML_DOTsSBML_DOT__peg_._1763 and 1597__SBML_DOTsSBML_DOT__peg_._1774 and 1597__SBML_DOTsSBML_DOT__peg_._1778 and 1597__SBML_DOTsSBML_DOT__peg_._1796 and 1597__SBML_DOTsSBML_DOT__peg_._1813 and 1597__SBML_DOTsSBML_DOT__peg_._1833 and 1597__SBML_DOTsSBML_DOT__peg_._1835 and 1597__SBML_DOTsSBML_DOT__peg_._1860 and 1597__SBML_DOTsSBML_DOT__peg_._1861 and 1597__SBML_DOTsSBML_DOT__peg_._1885 and 1597__SBML_DOTsSBML_DOT__peg_._1886 and 1597__SBML_DOTsSBML_DOT__peg_._1891 and 1597__SBML_DOTsSBML_DOT__peg_._1918 and 1597__SBML_DOTsSBML_DOT__peg_._2250 and 1597__SBML_DOTsSBML_DOT__peg_._2256 and 1597__SBML_DOTsSBML_DOT__peg_._2284 and 1597__SBML_DOTsSBML_DOT__peg_._2289 and 1597__SBML_DOTsSBML_DOT__peg_._2318 and 1597__SBML_DOTsSBML_DOT__peg_._2452 and 1597__SBML_DOTsSBML_DOT__peg_._2453 and 1597__SBML_DOTsSBML_DOT__peg_._2468 and 1597__SBML_DOTsSBML_DOT__peg_._2470 and 1597__SBML_DOTsSBML_DOT__peg_._2471 and 1597__SBML_DOTsSBML_DOT__peg_._2472 and 1597__SBML_DOTsSBML_DOT__peg_._2476 and 1597__SBML_DOTsSBML_DOT__peg_._2477 and 1597__SBML_DOTsSBML_DOT__peg_._2478 and 1597__SBML_DOTsSBML_DOT__peg_._2479 and 1597__SBML_DOTsSBML_DOT__peg_._2480 and 1597__SBML_DOTsSBML_DOT__peg_._2481 and 1597__SBML_DOTsSBML_DOT__peg_._2482 and 1597__SBML_DOTsSBML_DOT__peg_._2483 and 1597__SBML_DOTsSBML_DOT__peg_._2484 and 1597__SBML_DOTsSBML_DOT__peg_._2485 and 1597__SBML_DOTsSBML_DOT__peg_._2486 and 1597__SBML_DOTsSBML_DOT__peg_._2487 and 1597__SBML_DOTsSBML_DOT__peg_._2488 and 1597__SBML_DOTsSBML_DOT__peg_._2489 and 1597__SBML_DOTsSBML_DOT__peg_._2490 and 1597__SBML_DOTsSBML_DOT__peg_._2491 and 1597__SBML_DOTsSBML_DOT__peg_._2492 and 1597__SBML_DOTsSBML_DOT__peg_._2493 and 1597__SBML_DOTsSBML_DOT__peg_._2494 and 1597__SBML_DOTsSBML_DOT__peg_._2495 and 1597__SBML_DOTsSBML_DOT__peg_._2501 and 1597__SBML_DOTsSBML_DOT__peg_._2502 and 1597__SBML_DOTsSBML_DOT__peg_._2513 and 1597__SBML_DOTsSBML_DOT__peg_._2524 and 1597__SBML_DOTsSBML_DOT__peg_._2556 and 1597__SBML_DOTsSBML_DOT__peg_._2589 and 1597__SBML_DOTsSBML_DOT__peg_._2612 and 1597__SBML_DOTsSBML_DOT__peg_._2933 and 1597__SBML_DOTsSBML_DOT__peg_._2946 and 1597__SBML_DOTsSBML_DOT__peg_._2948 and 1597__SBML_DOTsSBML_DOT__peg_._3013 and 1597__SBML_DOTsSBML_DOT__peg_._723 and 1597__SBML_DOTsSBML_DOT__peg_._793 and 1597__SBML_DOTsSBML_DOT__peg_._994 and 1597__SBML_DOTsSBML_DOT__peg_._995 and 1597__SBML_DOTsSBML_DOT__peg_._996

193. D-Mannitol-1-phosphate:NAD+ 5-oxidoreductase, EC 1.1.1.17
   NAD + D-mannitol-1-phosphate ⇌ NADH + H+ + D-fructose-6-phosphate  (cytosol)
   Genes: (1597__SBML_DOTsSBML_DOT__peg_._209 or 1597__SBML_DOTsSBML_DOT__peg_._2906) or (1597__SBML_DOTsSBML_DOT__peg_._209 or 1597__SBML_DOTsSBML_DOT__peg_._2906)

194. ITP:D-fructose-6-phosphate 1-phosphotransferase, EC 2.7.1.11
   ITP + D-fructose-6-phosphate ⇌ H+ + IDP + D-fructose-1,6-bisphosphate  (cytosol)
   Genes: 1597__SBML_DOTsSBML_DOT__peg_._1257

195. UTP:D-fructose-6-phosphate 1-phosphotransferase, EC 2.7.1.11
   UTP + D-fructose-6-phosphate ⇌ UDP + H+ + D-fructose-1,6-bisphosphate  (cytosol)
   Genes: 1597__SBML_DOTsSBML_DOT__peg_._1257

196. ADP:D-fructose-6-phosphate 1-phosphotransferase, EC 2.7.1.146
   ADP + D-fructose-6-phosphate ⇌ AMP + 2 H+ + D-fructose-1,6-bisphosphate  (cytosol)
   Genes: 1597__SBML_DOTsSBML_DOT__peg_._453

197. CTP:D-fructose-6-phosphate 1-phosphotransferase, EC 2.7.1.11
   CTP + D-fructose-6-phosphate ⇌ H+ + CDP + D-fructose-1,6-bisphosphate  (cytosol)
   Genes: 1597__SBML_DOTsSBML_DOT__peg_._1257

198. D-mannose-6-phosphate aldose-ketose-isomerase, EC 5.3.1.8
   D-mannose-6-phosphate ⇌ D-fructose-6-phosphate  (cytosol)
   Genes: 1597__SBML_DOTsSBML_DOT__peg_._414

199. D-glucose-6-phosphate aldose-ketose-isomerase, EC 5.3.1.9
   D-glucose-6-phosphate ⇌ D-fructose-6-phosphate  (cytosol)
   Genes: 1597__SBML_DOTsSBML_DOT__peg_._1107 or 1597__SBML_DOTsSBML_DOT__peg_._1176

200. 12-methyl-tridecanoyl-ACP:malonyl-[acyl-carrier-protein] C-acyltransferase (decarboxylating), EC 2.3.1.0
   Malonyl-acyl-carrierprotein- + 12-methyl-tridecanoyl-ACP → CO2 + ACP + 14-methyl-3-oxo-pentadecanoyl-ACP  (cytosol)
   Genes: 1597__SBML_DOTsSBML_DOT__peg_._357 and 1597__SBML_DOTsSBML_DOT__peg_._362

201. isohexadecanoyl-Diacylglycerol kinase, EC 2.7.1.107
   ATP + 1,2-Diisohexadecanoyl-sn-glycerol ⇌ ADP + 1,2-diisohexadecanoyl-sn-glycerol 3-phosphate  (cytosol)
   Genes: 1597__SBML_DOTsSBML_DOT__peg_._1688

202. isohexadecanoyl-phosphatidate cytidylyltransferase, EC 2.7.7.41
   CTP + 1,2-diisohexadecanoyl-sn-glycerol 3-phosphate ⇌ PPi + H+ + CDP-1,2-diisohexadecanoylglycerol  (cytosol)
   Genes: 1597__SBML_DOTsSBML_DOT__peg_._1758

203. palmitoyl-lipoteichoic acid synthesis (n=24), unlinked, D-alanine substituted
   24 ATP + 24 D-Alanine + Palmitoyllipoteichoic acid (n=24), linked, unsubstituted → 24 PPi + 24 AMP + 48 H+ + Palmitoyllipoteichoic acid (n=24), linked, D-alanine substituted  (cytosol)
   Genes: 1597__SBML_DOTsSBML_DOT__peg_._738

204. isohexadecanoyl-lipoteichoic acid synthesis (n=24), unlinked, D-alanine substituted
   24 ATP + 24 D-Alanine + Isohexadecanoyllipoteichoic acid (n=24), linked, unsubstituted → 24 PPi + 24 AMP + 48 H+ + Isohexadecanoyllipoteichoic acid (n=24), linked, D-alanine substituted  (cytosol)
   Genes: 1597__SBML_DOTsSBML_DOT__peg_._738

205. fatty-acid--CoA ligase (hexadecenoate), peroxisomal
   ATP + CoA + hexadecenoate → PPi + AMP + Hexadecenoyl-CoA  (cytosol)
   Genes: 1597__SBML_DOTsSBML_DOT__peg_._2441

206. Maltodextrin glucosidase (dextrin)
   5 H2O + Dextrin → 6 D-Glucose  (cytosol)
   Genes: 1597__SBML_DOTsSBML_DOT__peg_._2669 or 1597__SBML_DOTsSBML_DOT__peg_._890 or 1597__SBML_DOTsSBML_DOT__peg_._891

207. anteisopentadecanoyl-lipoteichoic acid synthesis (n=24), linked, glucose substituted, EC 2.4.1.52
   24 UDP-glucose + Anteisopentadecanoyllipoteichoic acid (n=24), linked, unsubstituted ⇌ 24 UDP + Anteisopentadecanoyllipoteichoic acid (n=24), linked, glucose substituted  (cytosol)
   Genes: 1597__SBML_DOTsSBML_DOT__peg_._1719 or 1597__SBML_DOTsSBML_DOT__peg_._1720 or 1597__SBML_DOTsSBML_DOT__peg_._799 or 1597__SBML_DOTsSBML_DOT__peg_._800

208. UDPglucosamine 4-epimerase, EC 5.1.3.16
   UDP-glucosamine ⇌ UDP-galactosamine  (cytosol)
   Genes: 1597__SBML_DOTsSBML_DOT__peg_._1329 or 1597__SBML_DOTsSBML_DOT__peg_._549

209. Arbutin 6-phosphate glucohydrolase, EC 3.2.1.86
   H2O + Arbutin-6P ⇌ D-glucose-6-phosphate + Quinol  (cytosol)
   Genes: 1597__SBML_DOTsSBML_DOT__peg_._1083 or 1597__SBML_DOTsSBML_DOT__peg_._1969 or 1597__SBML_DOTsSBML_DOT__peg_._2148 or 1597__SBML_DOTsSBML_DOT__peg_._2655

210. 6-phospho-beta-glucosidase
   H2O + Salicin-6P → D-glucose-6-phosphate + Saligenin  (cytosol)
   Genes: 1597__SBML_DOTsSBML_DOT__peg_._1083 or 1597__SBML_DOTsSBML_DOT__peg_._1969 or 1597__SBML_DOTsSBML_DOT__peg_._2148 or 1597__SBML_DOTsSBML_DOT__peg_._2655

211. ATP:erythritol 4-phosphotransferase, EC 2.7.1.27
   ATP + Phycite ⇌ ADP + D-Erythritol 4-phosphate  (cytosol)
   Genes: 1597__SBML_DOTsSBML_DOT__peg_._2646 or 1597__SBML_DOTsSBML_DOT__peg_._546

212. 3-Oxooctodecanoyl-ACP:malonyl-[acyl-carrier-protein] C-acyltransferase (decarboxylating), EC 2.3.1.0
   hexadecanoyl-acp + Malonyl-acyl-carrierprotein- → CO2 + ACP + 3-Oxooctodecanoyl-ACP  (cytosol)
   Genes: 1597__SBML_DOTsSBML_DOT__peg_._357 and 1597__SBML_DOTsSBML_DOT__peg_._362

213. rxn04132
   H2O + 5-Hydroxyisourate → CO2 + H+ + (R)-Allantoin  (cytosol)

214. L-Lactate dehydrogenase (menaquinone), EC 1.1.2.3
   L-Lactate + Menaquinone 8 → Pyruvate + Menaquinol 8  (cytosol)
   Genes: 1597__SBML_DOTsSBML_DOT__peg_._1453 or 1597__SBML_DOTsSBML_DOT__peg_._2532 or 1597__SBML_DOTsSBML_DOT__peg_._2593 or 1597__SBML_DOTsSBML_DOT__peg_._507

215. ATP:viomycin O-phosphotransferase, EC 2.7.1.103
   ATP + Viomycin ⇌ ADP + H+ + O-Phosphoviomycin  (cytosol)
   Genes: 1597__SBML_DOTsSBML_DOT__peg_._1688

216. anteisopentadecanoyl-Diacylglycerol kinase, EC 2.7.1.107
   ATP + 1,2-Dianteisopentadecanoyl-sn-glycerol ⇌ ADP + 1,2-dianteisopentadecanoyl-sn-glycerol 3-phosphate  (cytosol)
   Genes: 1597__SBML_DOTsSBML_DOT__peg_._1688

217. anteisopentadecanoyl-phosphatidate cytidylyltransferase, EC 2.7.7.41
   CTP + 1,2-dianteisopentadecanoyl-sn-glycerol 3-phosphate ⇌ PPi + H+ + CDP-1,2-dianteisopentadecanoylglycerol  (cytosol)
   Genes: 1597__SBML_DOTsSBML_DOT__peg_._1758

218. anteisopentadecanoyl-lipoteichoic acid synthesis (n=24), unlinked, D-alanine substituted
   24 ATP + 24 D-Alanine + Anteisopentadecanoyllipoteichoic acid (n=24), linked, unsubstituted → 24 PPi + 24 AMP + 47 H+ + Anteisopentadecanoyllipoteichoic acid (n=24), linked, D-alanine substituted  (cytosol)
   Genes: 1597__SBML_DOTsSBML_DOT__peg_._738

219. Se-Adenosylselenohomocysteine hydrolase, EC 3.3.1.1
   H2O + Se-Adenosylselenohomocysteine ⇌ Adenosine + Selenohomocysteine  (cytosol)
   Genes: 1597__SBML_DOTsSBML_DOT__peg_._2773 or 1597__SBML_DOTsSBML_DOT__peg_._2774

220. ATP:protein-L-histidine N(pi)-phosphotransferase, EC 2.7.13.1
   ATP + Protein histidine ⇌ ADP + H+ + Protein N-pros-phosphohistidine  (cytosol)
   Genes: 1597__SBML_DOTsSBML_DOT__peg_._305 or 1597__SBML_DOTsSBML_DOT__peg_._82

221. FACOAL140(ISO), EC 6.2.1.3
   ATP + CoA + fa1 → PPi + AMP + fa1coa  (cytosol)
   Genes: 1597__SBML_DOTsSBML_DOT__peg_._2441

222. isotetradecanoyl-lipoteichoic acid synthesis (n=24), linked, glucose substituted, EC 2.4.1.52
   24 UDP-glucose + Isotetradecanoyllipoteichoic acid (n=24), linked, unsubstituted ⇌ 24 UDP + Isotetradecanoyllipoteichoic acid (n=24), linked, glucose substituted  (cytosol)
   Genes: 1597__SBML_DOTsSBML_DOT__peg_._1719 or 1597__SBML_DOTsSBML_DOT__peg_._1720 or 1597__SBML_DOTsSBML_DOT__peg_._799 or 1597__SBML_DOTsSBML_DOT__peg_._800

223. rxn06750, EC 2.4.99.8
   CMP-N-acetylneuraminate + GM2 ⇌ CMP + H+ + GD2  (cytosol)
   Genes: 1597__SBML_DOTsSBML_DOT__peg_._1824

224. PPTT, EC 2.5.1.-, 2.5.1.33
   Isopentenyldiphosphate + pendp → PPi + H+ + all-trans-Hexaprenyl diphosphate  (cytosol)
   Genes: (1597__SBML_DOTsSBML_DOT__peg_._2276 or 1597__SBML_DOTsSBML_DOT__peg_._306) or 1597__SBML_DOTsSBML_DOT__peg_._2275

225. trans-hexaprenyltranstransferase, EC 2.5.1.-, 2.5.1.30
   Isopentenyldiphosphate + all-trans-Hexaprenyl diphosphate → PPi + H+ + all-trans-Heptaprenyl diphosphate  (cytosol)
   Genes: (1597__SBML_DOTsSBML_DOT__peg_._2276 or 1597__SBML_DOTsSBML_DOT__peg_._306) and 1597__SBML_DOTsSBML_DOT__peg_._2275

226. rxn12008, EC 2.5.1.-
   Isopentenyldiphosphate + all-trans-Heptaprenyl diphosphate → PPi + H+ + Farnesylfarnesylgeraniol  (cytosol)

227. [Protein]-L-serine epimerase, EC 5.1.1.16
   Protein serine ⇌ [Protein]-D-serine  (cytosol)
   Genes: 1597__SBML_DOTsSBML_DOT__peg_._740

228. FACOAL170(ISO), EC 6.2.1.3
   ATP + CoA + fa11 → PPi + AMP + fa11coa  (cytosol)
   Genes: 1597__SBML_DOTsSBML_DOT__peg_._2441

229. CMP-N-acetylneuraminate:alpha-N-acetylneuraminyl-2,3-beta-D-galactoside alpha-2,8-N-acetylneuraminyltransferase, EC 2.4.99.8
   CMP-N-acetylneuraminate + alpha-N-Acetylneuraminyl-2,3-beta-D-galactosyl-R ⇌ CMP + H+ + alpha-N-Acetylneuraminyl-2,8-alpha-N-acetylneuraminyl-2,3-beta-D- galactosyl-R  (cytosol)
   Genes: 1597__SBML_DOTsSBML_DOT__peg_._1824

230. S-Methyl-3-phospho-1-thio-D-glycerate phosphohydrolase, EC 3.1.3.14
   H2O + S-Methyl-3-phospho-1-thio-D-glycerate ⇌ Phosphate + H+ + S-Methyl-1-thio-D-glycerate  (cytosol)
   Genes: 1597__SBML_DOTsSBML_DOT__peg_._693

231. isohexadecanoyl-lipoteichoic acid synthesis (n=24), linked, glucose substituted, EC 2.4.1.52
   24 UDP-glucose + Isohexadecanoyllipoteichoic acid (n=24), linked, unsubstituted ⇌ 24 UDP + Isohexadecanoyllipoteichoic acid (n=24), linked, glucose substituted  (cytosol)
   Genes: 1597__SBML_DOTsSBML_DOT__peg_._1719 or 1597__SBML_DOTsSBML_DOT__peg_._1720 or 1597__SBML_DOTsSBML_DOT__peg_._799 or 1597__SBML_DOTsSBML_DOT__peg_._800

232. Lysolecithin 2,3-acylmutase, EC 5.4.1.1
   3-Lysolecithin ⇌ 2-Lysolecithin  (cytosol)
   Genes: 1597__SBML_DOTsSBML_DOT__peg_._859 or 1597__SBML_DOTsSBML_DOT__peg_._932

233. FACOAL150(ISO), EC 6.2.1.3
   ATP + CoA + fa3 → PPi + AMP + fa3coa  (cytosol)
   Genes: 1597__SBML_DOTsSBML_DOT__peg_._2441

234. CoA,glutathione:NADP+ oxidoreductase (disulfide-forming), EC 1.8.1.10
   NADP + CoA + GSH ⇌ NADPH + CoA-glutathione  (cytosol)
   Genes: 1597__SBML_DOTsSBML_DOT__peg_._60

235. Dihydrolipoamide:NAD+ oxidoreductase, EC 1.8.1.4
   NAD + Dihydrolipoamide ⇌ NADH + H+ + Lipoamide  (cytosol)
   Genes: 1597__SBML_DOTsSBML_DOT__peg_._1597 or 1597__SBML_DOTsSBML_DOT__peg_._1452

236. 2-oxoglutarate:[dihydrolipoyllysine-residue succinyltransferase]-lipoyllysine 2-oxidoreductase (decarboxylating, acceptor-succinylating), EC 1.2.4.2
   2-Oxoglutarate + H+ + Lipoamide ⇌ CO2 + S-Succinyldihydrolipoamide  (cytosol)
   Genes: 1597__SBML_DOTsSBML_DOT__peg_._256

237. diacylglycerol kinase (n-C12:0), EC 2.7.1.107
   ATP + 1,2-Diacyl-sn-glycerol didodecanoyl ⇌ ADP + 1,2-didodecanoyl-sn-glycerol 3-phosphate  (cytosol)
   Genes: 1597__SBML_DOTsSBML_DOT__peg_._1688

238. CDP-diacylglycerol synthetase (n-C12:0), EC 2.7.7.41
   CTP + 1,2-didodecanoyl-sn-glycerol 3-phosphate ⇌ PPi + H+ + CDP-1,2-didodecanoylglycerol  (cytosol)
   Genes: 1597__SBML_DOTsSBML_DOT__peg_._1758

239. 6-phospho-beta-D-glucosyl-(1->4)-D-glucose 6-phosphoglucohydrolase, EC 3.2.1.86
   H2O + cellobiose 6-phoshate → D-Glucose + D-glucose-6-phosphate  (cytosol)
   Genes: (1597__SBML_DOTsSBML_DOT__peg_._1083 or 1597__SBML_DOTsSBML_DOT__peg_._1969 or 1597__SBML_DOTsSBML_DOT__peg_._2148 or 1597__SBML_DOTsSBML_DOT__peg_._2655) or (1597__SBML_DOTsSBML_DOT__peg_._1083 or 1597__SBML_DOTsSBML_DOT__peg_._1969 or 1597__SBML_DOTsSBML_DOT__peg_._2148 or 1597__SBML_DOTsSBML_DOT__peg_._2655)

240. Undecaprenyl-diphospho-N-acetylmuramoyl-(N-acetylglucosamine)-, EC 6.3.1.2
   ATP + NH3 + Undecaprenyl-diphospho-N-acetylmuramoyl--N-acetylglucosamine-L-ala-D-glu-meso-2-6-diaminopimeloyl-D-ala-D-ala → ADP + Phosphate + H+ + Undecaprenyl-diphospho-N-acetylmuramoyl-(N-acetylglucosamine)-L-alanyl-D-glutaminyl-meso-2,6-diaminopimeloyl-D-alanyl-D-alanine  (cytosol)
   Genes: 1597__SBML_DOTsSBML_DOT__peg_._1841

241. rxn03931, EC 3.7.1.-
   H2O + DKDI → H+ + DKH  (cytosol)
   Genes: 1597__SBML_DOTsSBML_DOT__peg_._148

242. ATP:5-dehydro-2-deoxy-D-gluconate 6-phosphotransferase
   ATP + DKH ⇌ ADP + H+ + DKHP  (cytosol)
   Genes: 1597__SBML_DOTsSBML_DOT__peg_._146 and 1597__SBML_DOTsSBML_DOT__peg_._147

243. adenylate kinase (Inorganic triphosphate)
   AMP + Triphosphate ⇌ ADP + PPi  (cytosol)
   Genes: 1597__SBML_DOTsSBML_DOT__peg_._2474

244. rxn04133
   H2O + 5-Hydroxyisourate → CO2 + H+ + Allantoin  (cytosol)

245. 8-methyl-nonanoyl-ACP:malonyl-[acyl-carrier-protein] C-acyltransferase (decarboxylating), EC 2.3.1.0
   Malonyl-acyl-carrierprotein- + 8-methyl-nonanoyl-ACP → CO2 + ACP + 10-methyl-3-oxo-undecanoyl-ACP  (cytosol)
   Genes: 1597__SBML_DOTsSBML_DOT__peg_._357 and 1597__SBML_DOTsSBML_DOT__peg_._362

246. hydrogen peroxide reductase (thioredoxin), EC 1.11.1.-
   H2O2 + trdrd → 2 H2O + trdox  (cytosol)
   Genes: Thioredoxin or Thioredoxin

247. Cystathionine L-homocysteine-lyase (deaminating), EC 4.4.1.8
   H2O + Cystathionine → NH3 + Pyruvate + Homocysteine  (cytosol)
   Genes: 1597__SBML_DOTsSBML_DOT__peg_._802

248. isotetradecanoyl-Diacylglycerol kinase, EC 2.7.1.107
   ATP + 1,2-Diisotetradecanoyl-sn-glycerol ⇌ ADP + 1,2-diisotetradecanoyl-sn-glycerol 3-phosphate  (cytosol)
   Genes: 1597__SBML_DOTsSBML_DOT__peg_._1688

249. isotetradecanoyl-phosphatidate cytidylyltransferase, EC 2.7.7.41
   CTP + 1,2-diisotetradecanoyl-sn-glycerol 3-phosphate ⇌ PPi + H+ + CDP-1,2-diisotetradecanoylglycerol  (cytosol)
   Genes: 1597__SBML_DOTsSBML_DOT__peg_._1758

250. S-Alkyl-L-cysteine S-oxide alkyl-sulfenate-lyase, EC 4.4.1.4
   S-Alkyl-L-cysteine S-oxide ⇌ Dehydroalanine + Alkyl sulfenate  (cytosol)
   Genes: 1597__SBML_DOTsSBML_DOT__peg_._802

251. fatty-acid--CoA ligase (octadecenoate)
   ATP + CoA + octadecenoate → PPi + AMP + Octadecenoyl-CoA  (cytosol)
   Genes: 1597__SBML_DOTsSBML_DOT__peg_._2441

252. diacylglycerol kinase (n-C14:0), EC 2.7.1.107
   ATP + 1,2-Diacyl-sn-glycerol ditetradecanoyl ⇌ ADP + 1,2-ditetradecanoyl-sn-glycerol 3-phosphate  (cytosol)
   Genes: 1597__SBML_DOTsSBML_DOT__peg_._1688

253. CDP-diacylglycerol synthetase (n-C14:0), EC 2.7.7.41
   CTP + 1,2-ditetradecanoyl-sn-glycerol 3-phosphate ⇌ PPi + H+ + CDP-1,2-ditetradecanoylglycerol  (cytosol)
   Genes: 1597__SBML_DOTsSBML_DOT__peg_._1758

254. 2-dehydropantoate formaldehyde-lyase (3-methyl-2-oxobutanoate-forming), EC 2.1.2.11, 4.1.2.12
   2-Dehydropantoate ⇌ Formaldehyde + 3-Methyl-2-oxobutanoate  (cytosol)
   Genes: 1597__SBML_DOTsSBML_DOT__peg_._1940

255. formaldehyde:NAD+ oxidoreductase (mycothiol-formylating), EC 1.2.1.-, 1.2.1.66
   NAD + Formaldehyde + Mycothiol ⇌ NADH + H+ + S-Formylmycothiol  (cytosol)
   Genes: 1597__SBML_DOTsSBML_DOT__peg_._3120

256. 10-methyl-undecanoyl-ACP:malonyl-[acyl-carrier-protein] C-acyltransferase (decarboxylating), EC 2.3.1.0
   Malonyl-acyl-carrierprotein- + 10-methyl-undecanoyl-ACP → CO2 + ACP + 12-methyl-3-oxo-tridecanoyl-ACP  (cytosol)
   Genes: 1597__SBML_DOTsSBML_DOT__peg_._357 and 1597__SBML_DOTsSBML_DOT__peg_._362

257. 4-(phosphonooxy)threonine:NAD oxidoreductase, EC 1.1.1.262
   NAD + 4-(Phosphonooxy)-threonine ⇌ NADH + CO2 + 3-Amino-2-oxopropyl phosphate  (cytosol)
   Genes: 1597__SBML_DOTsSBML_DOT__peg_._2715

258. diacylglycerol kinase (n-C16:1), EC 2.7.1.107
   ATP + 1,2-Diacyl-sn-glycerol dihexadec-9-enoyl ⇌ ADP + 1,2-dihexadec-9-enoyl-sn-glycerol 3-phosphate  (cytosol)
   Genes: 1597__SBML_DOTsSBML_DOT__peg_._1688

259. CDP-diacylglycerol synthetase (n-C16:1), EC 2.7.7.41
   CTP + 1,2-dihexadec-9-enoyl-sn-glycerol 3-phosphate ⇌ PPi + H+ + CDP-1,2-dihexadec-9-enoylglycerol  (cytosol)
   Genes: 1597__SBML_DOTsSBML_DOT__peg_._1758

260. TECA4S
   H2O + 30 UDP-glucose + 30 UDP-N-acetyl-D-galactosamine → 30 UDP + 30 H+ + 30 UMP + tcam  (cytosol)

261. stearoyl-UDP-glucosyltransferase (monoglucosyl)
   UDP-glucose + 1,2-Diacyl-sn-glycerol dioctadecanoyl → UDP + Monoglucosyl-1,2 distearoylglycerol  (cytosol)

262. stearoyl-UDP-glucosyltransferase (diglucosyl)
   UDP-glucose + Monoglucosyl-1,2 distearoylglycerol → UDP + Diglucosyl-1,2 distearoylglycerol  (cytosol)

263. stearoyl-lipoteichoic acid synthesis (n=24), linked, unsubstituted, EC 2.7.8.12
   24 CDPglycerol + Diglucosyl-1,2 distearoylglycerol → 24 CMP + 24 H+ + Stearoyllipoteichoic acid (n=24), linked, unsubstituted  (cytosol)

264. stearoyl-lipoteichoic acid synthesis (n=24), linked, glucose substituted, EC 2.4.1.52
   24 UDP-glucose + Stearoyllipoteichoic acid (n=24), linked, unsubstituted ⇌ 24 UDP + Stearoyllipoteichoic acid (n=24), linked, glucose substituted  (cytosol)
   Genes: 1597__SBML_DOTsSBML_DOT__peg_._1719 or 1597__SBML_DOTsSBML_DOT__peg_._1720 or 1597__SBML_DOTsSBML_DOT__peg_._799 or 1597__SBML_DOTsSBML_DOT__peg_._800

265. stearoyl-lipoteichoic acid synthesis (n=24), unlinked, D-alanine substituted
   24 ATP + 24 D-Alanine + Stearoyllipoteichoic acid (n=24), linked, unsubstituted → 24 PPi + 24 AMP + 48 H+ + Stearoyllipoteichoic acid (n=24), linked, D-alanine substituted  (cytosol)
   Genes: 1597__SBML_DOTsSBML_DOT__peg_._738

266. stearoyl-lipoteichoic acid synthesis (n=24), linked, N-acetylglucosamine substituted, EC 2.7.8.-
   24 UDP-N-acetylglucosamine + Stearoyllipoteichoic acid (n=24), linked, unsubstituted → 24 UDP + Stearoyllipoteichoic acid (n=24), linked, N-acetyl-D-glucosamine  (cytosol)

267. isoheptadecanoyl-UDP-glucosyltransferase (monoglucosyl)
   UDP-glucose + 1,2-Diisoheptadecanoyl-sn-glycerol → UDP + Monoglucosyl-1,2 diisoheptadecanoylglycerol  (cytosol)

268. isoheptadecanoyl-UDP-glucosyltransferase (diglucosyl)
   UDP-glucose + Monoglucosyl-1,2 diisoheptadecanoylglycerol → UDP + Diglucosyl-1,2 diisoheptadecanoylglycerol  (cytosol)

269. isoheptadecanoyl-lipoteichoic acid synthesis (n=24), linked, unsubstituted, EC 2.7.8.12
   24 CDPglycerol + Diglucosyl-1,2 diisoheptadecanoylglycerol → 24 CMP + 24 H+ + Isoheptadecanoyllipoteichoic acid (n=24), linked, unsubstituted  (cytosol)

270. isoheptadecanoyl-lipoteichoic acid synthesis (n=24), linked, glucose substituted, EC 2.4.1.52
   24 UDP-glucose + Isoheptadecanoyllipoteichoic acid (n=24), linked, unsubstituted ⇌ 24 UDP + Isoheptadecanoyllipoteichoic acid (n=24), linked, glucose substituted  (cytosol)
   Genes: 1597__SBML_DOTsSBML_DOT__peg_._1719 or 1597__SBML_DOTsSBML_DOT__peg_._1720 or 1597__SBML_DOTsSBML_DOT__peg_._799 or 1597__SBML_DOTsSBML_DOT__peg_._800

271. isoheptadecanoyl-lipoteichoic acid synthesis (n=24), unlinked, D-alanine substituted
   24 ATP + 24 D-Alanine + Isoheptadecanoyllipoteichoic acid (n=24), linked, unsubstituted → 24 PPi + 24 AMP + 48 H+ + Isoheptadecanoyllipoteichoic acid (n=24), linked, D-alanine substituted  (cytosol)
   Genes: 1597__SBML_DOTsSBML_DOT__peg_._738

272. isoheptadecanoyl-lipoteichoic acid synthesis (n=24), linked, N-acetylglucosamine substituted, EC 2.7.8.-
   24 UDP-N-acetylglucosamine + Isoheptadecanoyllipoteichoic acid (n=24), linked, unsubstituted → 24 UDP + Isoheptadecanoyllipoteichoic acid (n=24), linked, N-acetyl-D-glucosamine  (cytosol)

273. 2-octaprenyl-6-methoxyphenol hydroxylase
   O2 + 2-Octaprenyl-6-methoxyphenol → H2O + 2-Octaprenyl-6-methoxy-1,4-benzoquinone  (cytosol)

274. 2-octaprenylphenol hydroxylase
   O2 + 2 2-Octaprenylphenol → 2 2-Octaprenyl-6-hydroxyphenol  (cytosol)

275. anteisoheptadecanoyl-UDP-glucosyltransferase (monoglucosyl)
   UDP-glucose + 1,2-Dianteisoheptadecanoyl-sn-glycerol → UDP + Monoglucosyl-1,2 dianteisoheptadecanoylglycerol  (cytosol)

276. anteisoheptadecanoyl-UDP-glucosyltransferase (diglucosyl)
   UDP-glucose + Monoglucosyl-1,2 dianteisoheptadecanoylglycerol → UDP + Diglucosyl-1,2 dianteisoheptadecanoylglycerol  (cytosol)

277. anteisoheptadecanoyl-lipoteichoic acid synthesis (n=24), linked, unsubstituted, EC 2.7.8.12
   24 CDPglycerol + Diglucosyl-1,2 dianteisoheptadecanoylglycerol → 24 CMP + 24 H+ + Anteisoheptadecanoyllipoteichoic acid (n=24), linked, unsubstituted  (cytosol)

278. anteisoheptadecanoyl-lipoteichoic acid synthesis (n=24), linked, glucose substituted, EC 2.4.1.52
   24 UDP-glucose + Anteisoheptadecanoyllipoteichoic acid (n=24), linked, unsubstituted ⇌ 24 UDP + Anteisoheptadecanoyllipoteichoic acid (n=24), linked, glucose substituted  (cytosol)
   Genes: 1597__SBML_DOTsSBML_DOT__peg_._1719 or 1597__SBML_DOTsSBML_DOT__peg_._1720 or 1597__SBML_DOTsSBML_DOT__peg_._799 or 1597__SBML_DOTsSBML_DOT__peg_._800

279. anteisoheptadecanoyl-lipoteichoic acid synthesis (n=24), unlinked, D-alanine substituted
   24 ATP + 24 D-Alanine + Anteisoheptadecanoyllipoteichoic acid (n=24), linked, unsubstituted → 24 PPi + 24 AMP + 48 H+ + Anteisoheptadecanoyllipoteichoic acid (n=24), linked, D-alanine substituted  (cytosol)
   Genes: 1597__SBML_DOTsSBML_DOT__peg_._738

280. anteisoheptadecanoyl-lipoteichoic acid synthesis (n=24), linked, N-acetylglucosamine substituted, EC 2.7.8.-
   24 UDP-N-acetylglucosamine + Anteisoheptadecanoyllipoteichoic acid (n=24), linked, unsubstituted → 24 UDP + Anteisoheptadecanoyllipoteichoic acid (n=24), linked, N-acetyl-D-glucosamine  (cytosol)

281. CDP-glycerol:poly(glycerophosphate) glycerophosphotransferase, EC 2.7.8.12
   45 CDPglycerol + N-Acetyl-beta-D-mannosaminyl-1,4-N-acetyl-D- glucosaminyldiphosphoundecaprenol → 45 CMP + 45 H+ + Prenol-45n teichoic acid  (cytosol)

282. Poly(glycerol-phosphate) alpha-glucosyltransferase, EC 2.4.1.52
   45 UDP-glucose + Prenol-45n teichoic acid ⇌ 45 UDP + Prenol-45n teichoic acid-glucose substituted  (cytosol)
   Genes: 1597__SBML_DOTsSBML_DOT__peg_._1719 or 1597__SBML_DOTsSBML_DOT__peg_._1720 or 1597__SBML_DOTsSBML_DOT__peg_._799 or 1597__SBML_DOTsSBML_DOT__peg_._800

283. D-alanine-poly(phosphoribitol) ligase, EC 6.1.1.13
   45 ATP + 45 D-Alanine + Prenol-45n teichoic acid → 45 PPi + 45 AMP + 90 H+ + Prenol-45n teichoic acid-alanine substituted  (cytosol)
   Genes: 1597__SBML_DOTsSBML_DOT__peg_._735 and 1597__SBML_DOTsSBML_DOT__peg_._736 and 1597__SBML_DOTsSBML_DOT__peg_._738

284. Lysophospholipase L2 (2-acylglycerophosphoethanolamine, n-C18:0), EC 3.1.1.5
   H+ + Glycerophosphoethanolamine + ocdca → H2O + 2-Acyl-sn-glycero-3-phosphoethanolamine (n-C18:0)  (cytosol)

285. Phospholipase A1 (phosphatidylethanolamine, n-C18:0) (periplasm), EC 3.1.1.32
   H+ + ocdca + 2-Acyl-sn-glycero-3-phosphoethanolamine (n-C18:0) → H2O + phosphatidylethanolamine dioctadecanoyl  (cytosol)

286. Lysophospholipase L1 (2-acylglycerophosphoglycerol, n-C18:0) (periplasm), EC 3.1.1.5
   H+ + ocdca + Glycerophosphoglycerol → H2O + 1-Acyl-sn-glycero-3-phosphoglycerol octadecanoyl  (cytosol)

287. Phospholipase A2 (phosphatidylglycerol, n-C18:0) (periplasm), EC 3.1.1.4
   H+ + ocdca + 1-Acyl-sn-glycero-3-phosphoglycerol octadecanoyl → H2O + Phosphatidylglycerol dioctadecanoyl  (cytosol)

288. stearoyl-cardiolipin synthase
   2 Phosphatidylglycerol dioctadecanoyl → Glycerol + Stearoylcardiolipin (B. subtilis)  (cytosol)

289. Adenosine 3',5'-bisphosphate 3'-phosphohydrolase, EC 3.1.3.7
   H2O + Adenosine 3-5-bisphosphate → Phosphate + AMP  (cytosol)

290. Methyltransferase, EC 2.1.1.-
   S-Adenosyl-L-methionine + Tetrahydropteroyltri-L-glutamate → S-Adenosyl-homocysteine + H+ + 5-Methyltetrahydropteroyltri-L-glutamate  (cytosol)
   Genes: 1597__SBML_DOTsSBML_DOT__peg_._497

291. S-adenosylmethione:2-demthylmenaquinone methyltransferase (menaquinone 7)
   S-Adenosyl-homocysteine + H+ + Menaquinone 7 → S-Adenosyl-L-methionine + 2dmmq7  (cytosol)

292. 1,4-dihydroxy-2-naphthoate octaprenyltransferase
   NADH + CO2 + PPi + H+ + 2dmmq7 → NAD + 1-4-Dihydroxy-2-naphthoate + all-trans-Heptaprenyl diphosphate  (cytosol)

293. biotin-carboxyl-carrier-protein:carbon-dioxide ligase (ADP-forming), EC 6.3.4.14
   ATP + H2CO3 + Holo-[carboxylase] ⇌ ADP + Phosphate + H+ + Carboxybiotin-carboxyl-carrier protein  (cytosol)
   Genes: 1597__SBML_DOTsSBML_DOT__peg_._363 and 1597__SBML_DOTsSBML_DOT__peg_._365

294. Acetyl-CoA:carbon-dioxide ligase (ADP-forming), EC 6.4.1.2
   Acetyl-CoA + Carboxybiotin-carboxyl-carrier protein → Malonyl-CoA + Holo-[carboxylase]  (cytosol)
   Genes: 1597__SBML_DOTsSBML_DOT__peg_._366 and 1597__SBML_DOTsSBML_DOT__peg_._367

295. glycogen synthase (ADPGlc), EC 2.4.1.21
   ADPglucose + glycogen(n-1) ⇌ ADP + Glycogen  (cytosol)
   Genes: 1597__SBML_DOTsSBML_DOT__peg_._1309

296. 1,4-alpha-glucan-branching enzyme
   Phosphate + Glycogen ⇌ Glucose-1-phosphate + glycogen(n-1)  (cytosol)
   Genes: 1597__SBML_DOTsSBML_DOT__peg_._1310